Biosynthesis of secondary metabolites - Nonomuraea fuscirosea (part 1 of 3)
KEGG pathway nfs01110
Organism: Nonomuraea fuscirosea (Prokaryotes > Bacteria > Actinomycetota > Nonomuraea)
Genes are placed on KEGG's reference pathway by orthology. The organism may not use every step.
Class: Pathway map

Valine/isoleucine biosynthesis, pyruvate => valine / 2-oxobutanoate => isoleucine (module M00019, complete in this genome):
1. Pyruvate <=> (S)-2-Acetolactate. (S)-2-Acetolactate + CO2 <=> 2 Pyruvate (R00226, EC 2.2.1.6). Catalysed by acetolactate synthase I/II/III large subunit: OIE67_01005, OIE67_15215, OIE67_20985; acetolactate synthase I/III small subunit: ilvN (OIE67_01010).
2. (S)-2-Acetolactate <=> 3-Hydroxy-3-methyl-2-oxobutanoic acid (R05071, EC 1.1.1.86). Catalysed by ketol-acid reductoisomerase: ilvC (OIE67_01015), ilvC (OIE67_30210).
3. 3-Hydroxy-3-methyl-2-oxobutanoic acid <=> (R)-2,3-Dihydroxy-3-methylbutanoate. (R)-2,3-Dihydroxy-3-methylbutanoate + NADP+ <=> 3-Hydroxy-3-methyl-2-oxobutanoic acid + NADPH + H+ (R04440, EC 1.1.1.86). Catalysed by ketol-acid reductoisomerase: ilvC.
- Alternative to steps 2-3: (S)-2-Acetolactate => (R)-2,3-Dihydroxy-3-methylbutanoate. (R)-2,3-Dihydroxy-3-methylbutanoate + NADP+ <=> (S)-2-Acetolactate + NADPH + H+ (R04439, EC 1.1.1.86). Catalysed by ketol-acid reductoisomerase: ilvC.
4. (R)-2,3-Dihydroxy-3-methylbutanoate <=> 3-Methyl-2-oxobutanoic acid. (R)-2,3-Dihydroxy-3-methylbutanoate <=> 3-Methyl-2-oxobutanoic acid + H2O (R04441, EC 4.2.1.9). Catalysed by dihydroxy-acid dehydratase: OIE67_02600, ilvD (OIE67_05350).
5. 3-Methyl-2-oxobutanoic acid <=> L-Valine. L-Valine + 2-Oxoglutarate <=> 3-Methyl-2-oxobutanoic acid + L-Glutamate (R01214, EC 2.6.1.42). Catalysed by branched-chain amino acid aminotransferase: OIE67_01165, OIE67_11230.
6. New starting compound: 2-Oxobutanoate <=> (S)-2-Aceto-2-hydroxybutanoate. Pyruvate + 2-Oxobutanoate <=> (S)-2-Aceto-2-hydroxybutanoate + CO2 (R08648, EC 2.2.1.6). Catalysed by acetolactate synthase I/II/III large subunit: OIE67_01005, OIE67_15215, OIE67_20985; acetolactate synthase I/III small subunit: ilvN.
7. (S)-2-Aceto-2-hydroxybutanoate <=> (R)-3-Hydroxy-3-methyl-2-oxopentanoate (R05069, EC 1.1.1.86). Catalysed by ketol-acid reductoisomerase: ilvC.
8. (R)-3-Hydroxy-3-methyl-2-oxopentanoate <=> (R)-2,3-Dihydroxy-3-methylpentanoate. (R)-2,3-Dihydroxy-3-methylpentanoate + NADP+ <=> (R)-3-Hydroxy-3-methyl-2-oxopentanoate + NADPH + H+ (R05068, EC 1.1.1.86). Catalysed by ketol-acid reductoisomerase: ilvC.
9. (R)-2,3-Dihydroxy-3-methylpentanoate <=> (S)-3-Methyl-2-oxopentanoic acid. (R)-2,3-Dihydroxy-3-methylpentanoate <=> (S)-3-Methyl-2-oxopentanoic acid + H2O (R05070, EC 4.2.1.9). Catalysed by dihydroxy-acid dehydratase: OIE67_02600, ilvD.
10. (S)-3-Methyl-2-oxopentanoic acid <=> L-Isoleucine. L-Isoleucine + 2-Oxoglutarate <=> (S)-3-Methyl-2-oxopentanoic acid + L-Glutamate (R02199, EC 2.6.1.42). Catalysed by branched-chain amino acid aminotransferase: OIE67_01165, OIE67_11230.

Histidine biosynthesis, PRPP => histidine (module M00026, complete in this genome):
1. 5-Phospho-alpha-D-ribose 1-diphosphate <=> 1-(5-Phospho-D-ribosyl)-ATP. 1-(5-Phospho-D-ribosyl)-ATP + Diphosphate <=> ATP + 5-Phospho-alpha-D-ribose 1-diphosphate (R01071, EC 2.4.2.17). Catalysed by ATP phosphoribosyltransferase: hisG (OIE67_12590).
2. 1-(5-Phospho-D-ribosyl)-ATP <=> Phosphoribosyl-AMP. 1-(5-Phospho-D-ribosyl)-ATP + H2O <=> Phosphoribosyl-AMP + Diphosphate (R04035, EC 3.6.1.31). Catalysed by phosphoribosyl-ATP pyrophosphohydrolase: OIE67_12585.
3. Phosphoribosyl-AMP <=> 5-(5-Phospho-D-ribosylaminoformimino)-1-(5-phosphoribosyl)-imidazole-4-carboxamide. Phosphoribosyl-AMP + H2O <=> 5-(5-Phospho-D-ribosylaminoformimino)-1-(5-phosphoribosyl)-imidazole-4-carboxamide (R04037, EC 3.5.4.19). Catalysed by phosphoribosyl-AMP cyclohydrolase: hisI (OIE67_27930).
4. 5-(5-Phospho-D-ribosylaminoformimino)-1-(5-phosphoribosyl)-imidazole-4-carboxamide <=> N-(5'-Phospho-D-1'-ribulosylformimino)-5-amino-1-(5''-phospho-D-ribosyl)-4-imidazolecarboxamide (R04640, EC 5.3.1.16). Catalysed by phosphoribosyl isomerase A: priA (OIE67_27985).
5. N-(5'-Phospho-D-1'-ribulosylformimino)-5-amino-1-(5''-phospho-D-ribosyl)-4-imidazolecarboxamide <=> D-erythro-1-(Imidazol-4-yl)glycerol 3-phosphate. N-(5'-Phospho-D-1'-ribulosylformimino)-5-amino-1-(5''-phospho-D-ribosyl)-4-imidazolecarboxamide + L-Glutamine <=> D-erythro-1-(Imidazol-4-yl)glycerol 3-phosphate + 1-(5'-Phosphoribosyl)-5-amino-4-imidazolecarboxamide + L-Glutamate (R04558, EC 4.3.2.10). Catalysed by imidazole glycerol-phosphate synthase subunit HisF: hisF (OIE67_27975); imidazole glycerol-phosphate synthase subunit HisH: hisH (OIE67_27995).
6. D-erythro-1-(Imidazol-4-yl)glycerol 3-phosphate <=> 3-(Imidazol-4-yl)-2-oxopropyl phosphate. D-erythro-1-(Imidazol-4-yl)glycerol 3-phosphate <=> 3-(Imidazol-4-yl)-2-oxopropyl phosphate + H2O (R03457, EC 4.2.1.19). Catalysed by imidazoleglycerol-phosphate dehydratase: hisB (OIE67_28005).
7. 3-(Imidazol-4-yl)-2-oxopropyl phosphate <=> L-Histidinol phosphate. L-Histidinol phosphate + 2-Oxoglutarate <=> 3-(Imidazol-4-yl)-2-oxopropyl phosphate + L-Glutamate (R03243, EC 2.6.1.9). Catalysed by histidinol-phosphate aminotransferase: OIE67_28010, hisC (OIE67_48975).
8. L-Histidinol phosphate <=> L-Histidinol. L-Histidinol phosphate + H2O <=> L-Histidinol + Orthophosphate (R03013, EC 3.1.3.15). Catalysed by histidinol-phosphatase: hisN (OIE67_00080).
9. L-Histidinol <=> L-Histidinal. L-Histidinol + NAD+ <=> L-Histidinal + NADH + H+ (R03012, EC 1.1.1.23). Catalysed by histidinol dehydrogenase: hisD (OIE67_28015).
10. L-Histidinal <=> L-Histidine. L-Histidinal + H2O + NAD+ <=> L-Histidine + NADH + H+ (R01163, EC 1.1.1.23). Catalysed by histidinol dehydrogenase: hisD.

Riboflavin biosynthesis, plants and bacteria, GTP => riboflavin/FMN/FAD (module M00125, complete in this genome):
1. GTP <=> 2,5-Diamino-6-(5-phospho-D-ribosylamino)pyrimidin-4(3H)-one. GTP + 4 H2O <=> Formate + 2,5-Diamino-6-(5-phospho-D-ribosylamino)pyrimidin-4(3H)-one + 2 Orthophosphate (R00425, EC 3.5.4.25). Catalysed by 3,4-dihydroxy 2-butanone 4-phosphate synthase / GTP cyclohydrolase II: OIE67_28350, OIE67_50415.
2. 2,5-Diamino-6-(5-phospho-D-ribosylamino)pyrimidin-4(3H)-one <=> 5-Amino-6-(5'-phosphoribosylamino)uracil. 2,5-Diamino-6-(5-phospho-D-ribosylamino)pyrimidin-4(3H)-one + H2O <=> 5-Amino-6-(5'-phosphoribosylamino)uracil + Ammonia (R03459, EC 3.5.4.26). Catalysed by diaminohydroxyphosphoribosylaminopyrimidine deaminase / 5-amino-6-(5-phosphoribosylamino)uracil reductase: ribD (OIE67_28365).
3. 5-Amino-6-(5'-phosphoribosylamino)uracil <=> 5-Amino-6-(5'-phospho-D-ribitylamino)uracil. 5-Amino-6-(5'-phospho-D-ribitylamino)uracil + NADP+ <=> 5-Amino-6-(5'-phosphoribosylamino)uracil + NADPH + H+ (R03458, EC 1.1.1.193). Catalysed by diaminohydroxyphosphoribosylaminopyrimidine deaminase / 5-amino-6-(5-phosphoribosylamino)uracil reductase: ribD.
4. 5-Amino-6-(5'-phospho-D-ribitylamino)uracil <=> 5-Amino-6-(1-D-ribitylamino)uracil. 5-Amino-6-(5'-phospho-D-ribitylamino)uracil + H2O <=> 5-Amino-6-(1-D-ribitylamino)uracil + Orthophosphate (R07280, EC 3.1.3.104). Catalysed by FMN hydrolase / 5-amino-6-(5-phospho-D-ribitylamino)uracil phosphatase: OIE67_25660.
5. New starting compound: D-Ribulose 5-phosphate <=> L-3,4-Dihydroxybutan-2-one 4-phosphate. D-Ribulose 5-phosphate <=> L-3,4-Dihydroxybutan-2-one 4-phosphate + Formate (R07281, EC 4.1.99.12). Catalysed by 3,4-dihydroxy 2-butanone 4-phosphate synthase / GTP cyclohydrolase II: OIE67_28350, OIE67_50415.
6. 5-Amino-6-(1-D-ribitylamino)uracil + L-3,4-Dihydroxybutan-2-one 4-phosphate <=> 6,7-Dimethyl-8-(D-ribityl)lumazine. 5-Amino-6-(1-D-ribitylamino)uracil + L-3,4-Dihydroxybutan-2-one 4-phosphate <=> 6,7-Dimethyl-8-(D-ribityl)lumazine + 2 H2O + Orthophosphate (R04457, EC 2.5.1.78). Catalysed by 6,7-dimethyl-8-ribityllumazine synthase: ribH (OIE67_28345).
7. 6,7-Dimethyl-8-(D-ribityl)lumazine <=> Riboflavin. 2 6,7-Dimethyl-8-(D-ribityl)lumazine <=> Riboflavin + 5-Amino-6-(1-D-ribitylamino)uracil (R00066, EC 2.5.1.9). Catalysed by riboflavin synthase: OIE67_28360.
8. Riboflavin <=> FMN. ATP + Riboflavin <=> ADP + FMN (R00549, EC 2.7.1.26). Catalysed by riboflavin kinase / FMN adenylyltransferase: OIE67_35760.
9. FMN <=> FAD. ATP + FMN <=> Diphosphate + FAD (R00161, EC 2.7.7.2). Catalysed by riboflavin kinase / FMN adenylyltransferase: OIE67_35760.

Siroheme biosynthesis, glutamyl-tRNA => siroheme (module M00846, complete in this genome):
1. L-Glutamyl-tRNA(Glu) <=> (S)-4-Amino-5-oxopentanoate. L-Glutamyl-tRNA(Glu) + NADPH + H+ <=> (S)-4-Amino-5-oxopentanoate + tRNA(Glu) + NADP+ (R04109, EC 1.2.1.70). Catalysed by glutamyl-tRNA reductase: OIE67_45210.
2. (S)-4-Amino-5-oxopentanoate <=> 5-Aminolevulinate. 5-Aminolevulinate <=> (S)-4-Amino-5-oxopentanoate (R02272, EC 5.4.3.8). Catalysed by glutamate-1-semialdehyde 2,1-aminomutase: OIE67_02200, OIE67_03340, OIE67_29970, hemL (OIE67_45185).
3. 5-Aminolevulinate <=> Porphobilinogen. 2 5-Aminolevulinate <=> Porphobilinogen + 2 H2O (R00036, EC 4.2.1.24). Catalysed by porphobilinogen synthase: hemB (OIE67_45195).
4. Porphobilinogen <=> Hydroxymethylbilane. 4 Porphobilinogen + H2O <=> Hydroxymethylbilane + 4 Ammonia (R00084, EC 2.5.1.61). Catalysed by hydroxymethylbilane synthase: hemC (OIE67_45205).
5. Hydroxymethylbilane <=> Uroporphyrinogen III. Hydroxymethylbilane <=> Uroporphyrinogen III + H2O (R03165, EC 4.2.1.75). Catalysed by uroporphyrinogen-III synthase: OIE67_13160; uroporphyrinogen III methyltransferase / synthase: OIE67_45200.
6. Uroporphyrinogen III <=> Precorrin 2. 2 S-Adenosyl-L-methionine + Uroporphyrinogen III <=> 2 S-Adenosyl-L-homocysteine + Precorrin 2 (R03194, EC 2.1.1.107). Catalysed by uroporphyrin-III C-methyltransferase / precorrin-2 dehydrogenase / sirohydrochlorin ferrochelatase: cobA (OIE67_05090); uroporphyrinogen III methyltransferase / synthase: OIE67_45200.
7. Precorrin 2 <=> Sirohydrochlorin. Precorrin 2 + NAD+ <=> Sirohydrochlorin + NADH + H+ (R03947, EC 1.3.1.76). Catalysed by uroporphyrin-III C-methyltransferase / precorrin-2 dehydrogenase / sirohydrochlorin ferrochelatase: cobA.
8. Sirohydrochlorin <=> Siroheme. Siroheme + 2 H+ <=> Fe2+ + Sirohydrochlorin (R02864, EC 4.99.1.4). Catalysed by uroporphyrin-III C-methyltransferase / precorrin-2 dehydrogenase / sirohydrochlorin ferrochelatase: cobA.

Tryptophan biosynthesis, chorismate => tryptophan (module M00023, complete in this genome):
1. Chorismate <=> Anthranilate. Chorismate + Ammonia <=> Anthranilate + Pyruvate + H2O (R00985, EC 4.1.3.27). Catalysed by anthranilate synthase: OIE67_23670. Alternatively: Chorismate + L-Glutamine <=> Anthranilate + Pyruvate + L-Glutamate (R00986, EC 4.1.3.27). Catalysed by anthranilate synthase: OIE67_23670.
2. Anthranilate <=> N-(5-Phospho-D-ribosyl)anthranilate. N-(5-Phospho-D-ribosyl)anthranilate + Diphosphate <=> Anthranilate + 5-Phospho-alpha-D-ribose 1-diphosphate (R01073, EC 2.4.2.18). Catalysed by anthranilate phosphoribosyltransferase: trpD (OIE67_29000), trpD (OIE67_54405).
3. N-(5-Phospho-D-ribosyl)anthranilate <=> 1-(2-Carboxyphenylamino)-1-deoxy-D-ribulose 5-phosphate (R03509, EC 5.3.1.24). Catalysed by phosphoribosylanthranilate isomerase: OIE67_23590; phosphoribosyl isomerase A: priA.
4. 1-(2-Carboxyphenylamino)-1-deoxy-D-ribulose 5-phosphate <=> Indoleglycerol phosphate. 1-(2-Carboxyphenylamino)-1-deoxy-D-ribulose 5-phosphate <=> Indoleglycerol phosphate + CO2 + H2O (R03508, EC 4.1.1.48). Catalysed by indole-3-glycerol phosphate synthase: trpC (OIE67_27905).
5. Indoleglycerol phosphate <=> L-Tryptophan. L-Serine + Indoleglycerol phosphate <=> L-Tryptophan + D-Glyceraldehyde 3-phosphate + H2O (R02722, EC 4.2.1.20). Catalysed by tryptophan synthase alpha chain: trpA (OIE67_18825), trpA (OIE67_27895); tryptophan synthase beta chain: trpB (OIE67_18820), trpB (OIE67_27900).

Glyoxylate cycle (module M00012, complete in this genome):
1. Acetyl-CoA + Oxaloacetate <=> Citrate. Citrate + CoA <=> Acetyl-CoA + H2O + Oxaloacetate (R00351, EC 2.3.3.1, 2.3.3.3, 2.3.3.5). Catalysed by citrate synthase: OIE67_08860, OIE67_17275, OIE67_25505, OIE67_42530; 2-methylcitrate synthase: OIE67_41495; citrate (Re)-synthase: OIE67_08855.
2. Citrate <=> cis-Aconitate. Citrate <=> cis-Aconitate + H2O (R01325, EC 4.2.1.3). Catalysed by aconitate hydratase A / 2-methylisocitrate dehydratase: acnA (OIE67_07695).
3. cis-Aconitate <=> Isocitrate. Isocitrate <=> cis-Aconitate + H2O (R01900, EC 4.2.1.3). Catalysed by aconitate hydratase A / 2-methylisocitrate dehydratase: acnA.
4. Isocitrate <=> Glyoxylate. Isocitrate <=> Succinate + Glyoxylate (R00479, EC 4.1.3.1). Catalysed by isocitrate/methylisocitrate lyase: aceA (OIE67_25600).
5. Acetyl-CoA + Glyoxylate <=> (S)-Malate. (S)-Malate + CoA <=> Acetyl-CoA + H2O + Glyoxylate (R00472, EC 2.3.3.9). Catalysed by malate synthase: aceB (OIE67_35070).
6. (S)-Malate <=> Oxaloacetate. (S)-Malate + NAD+ <=> Oxaloacetate + NADH + H+ (R00342, EC 1.1.1.37). Catalysed by malate dehydrogenase: OIE67_41435.

Threonine biosynthesis, aspartate => homoserine => threonine (module M00018, complete in this genome):
1. L-Aspartate <=> 4-Phospho-L-aspartate. ATP + L-Aspartate <=> ADP + 4-Phospho-L-aspartate (R00480, EC 2.7.2.4). Catalysed by aspartate kinase: OIE67_47220.
2. 4-Phospho-L-aspartate <=> L-Aspartate 4-semialdehyde. L-Aspartate 4-semialdehyde + Orthophosphate + NADP+ <=> 4-Phospho-L-aspartate + NADPH + H+ (R02291, EC 1.2.1.11). Catalysed by aspartate-semialdehyde dehydrogenase: OIE67_47215.
3. L-Aspartate 4-semialdehyde <=> L-Homoserine. L-Homoserine + NAD+ <=> L-Aspartate 4-semialdehyde + NADH + H+ (R01773, EC 1.1.1.3). Catalysed by homoserine dehydrogenase: OIE67_04325, OIE67_37965. Alternatively: L-Homoserine + NADP+ <=> L-Aspartate 4-semialdehyde + NADPH + H+ (R01775, EC 1.1.1.3). Catalysed by homoserine dehydrogenase: OIE67_04325, OIE67_37965.
4. L-Homoserine <=> O-Phospho-L-homoserine. ATP + L-Homoserine <=> ADP + O-Phospho-L-homoserine (R01771, EC 2.7.1.39). Catalysed by homoserine kinase: thrB (OIE67_37940).
5. O-Phospho-L-homoserine <=> L-Threonine. O-Phospho-L-homoserine + H2O <=> L-Threonine + Orthophosphate (R01466, EC 4.2.3.1). Catalysed by threonine synthase: OIE67_08085, thrC (OIE67_19785), thrC (OIE67_37945), OIE67_43770, thrC (OIE67_51735).

Lycopene biosynthesis, geranylgeranyl-PP => lycopene (module M00097, complete in this genome):
1. Geranylgeranyl diphosphate <=> Prephytoene diphosphate. 2 Geranylgeranyl diphosphate <=> Diphosphate + Prephytoene diphosphate (R02065, EC 2.5.1.32). Catalysed by 15-cis-phytoene synthase: OIE67_39520.
2. Prephytoene diphosphate <=> 15-cis-Phytoene. Prephytoene diphosphate <=> Diphosphate + 15-cis-Phytoene (R04218, EC 2.5.1.32). Catalysed by 15-cis-phytoene synthase: OIE67_39520.
3. 15-cis-Phytoene <=> 15,9'-dicis-Phytofluene. Reaction R09653. No gene is listed for this step.
4. 15,9'-dicis-Phytofluene <=> 9,15,9'-tricis-zeta-Carotene. Reaction R09654. No gene is listed for this step.
5. 9,15,9'-tricis-zeta-Carotene <=> 9,9'-dicis-zeta-Carotene. Reaction R09655. No gene is listed for this step.
6. 9,9'-dicis-zeta-Carotene <=> 7,9,9'-tricis-Neurosporene. Reaction R09656. No gene is listed for this step.
7. 7,9,9'-tricis-Neurosporene <=> 7,9,7',9'-tetracis-Lycopene. Reaction R09658. No gene is listed for this step.
8. 7,9,7',9'-tetracis-Lycopene <=> Lycopene. Reaction R07512. No gene is listed for this step.
9. From the product of step 2: 15-cis-Phytoene <=> all-trans-Phytofluene. 15-cis-Phytoene + Acceptor <=> all-trans-Phytofluene + Reduced acceptor (R09692, EC 1.3.99.28, 1.3.99.29, 1.3.99.31). Catalysed by phytoene desaturase: crtI (OIE67_39515).
10. all-trans-Phytofluene <=> all-trans-zeta-Carotene. all-trans-Phytofluene + Acceptor <=> all-trans-zeta-Carotene + Reduced acceptor (R04787, EC 1.3.99.28, 1.3.99.29, 1.3.99.31). Catalysed by phytoene desaturase: crtI.
11. all-trans-zeta-Carotene <=> all-trans-Neurosporene. all-trans-zeta-Carotene + Reduced acceptor + Oxygen <=> all-trans-Neurosporene + 2 H2O + Acceptor (R04798, EC 1.3.99.26, 1.3.99.28, 1.3.99.31). Catalysed by phytoene desaturase: crtI.
12. all-trans-Neurosporene <=> Lycopene. all-trans-Neurosporene + Reduced acceptor + Oxygen <=> Lycopene + Acceptor + 2 H2O (R04800, EC 1.3.99.26, 1.3.99.31). Catalysed by phytoene desaturase: crtI.

Ornithine-ammonia cycle (module M00978, complete in this genome):
1. Ammonia <=> L-Glutamine. ATP + L-Glutamate + Ammonia <=> ADP + Orthophosphate + L-Glutamine (R00253, EC 6.3.1.2). Catalysed by glutamine synthetase: OIE67_08695, OIE67_27970, glnA (OIE67_29230), OIE67_29330, OIE67_31960, OIE67_37420.
2. L-Glutamine <=> Carbamoyl phosphate. 2 ATP + L-Glutamine + HCO3- + H2O <=> 2 ADP + Orthophosphate + L-Glutamate + Carbamoyl phosphate (R00575, EC 6.3.5.5). Catalysed by carbamoyl-phosphate synthase large subunit: carB (OIE67_28465); carbamoyl-phosphate synthase small subunit: carA (OIE67_28470).
3. Carbamoyl phosphate <=> L-Citrulline. Carbamoyl phosphate + L-Ornithine <=> Orthophosphate + L-Citrulline (R01398, EC 2.1.3.3). Catalysed by ornithine carbamoyltransferase: argF (OIE67_12130), argF (OIE67_28495).
4. L-Citrulline <=> N-(L-Arginino)succinate. ATP + L-Citrulline + L-Aspartate <=> AMP + Diphosphate + N-(L-Arginino)succinate (R01954, EC 6.3.4.5). Catalysed by argininosuccinate synthase: argG (OIE67_10430), OIE67_12140.
5. N-(L-Arginino)succinate <=> L-Arginine. N-(L-Arginino)succinate <=> Fumarate + L-Arginine (R01086, EC 4.3.2.1). Catalysed by argininosuccinate lyase: argH (OIE67_12145), argH (OIE67_20995).
6. L-Arginine <=> CO2 + Ammonia. L-Arginine + 2 H2O <=> L-Ornithine + CO2 + 2 Ammonia (R13308, EC 3.5.3.27). Catalysed by arginine dihydrolase: OIE67_34615.

Leucine biosynthesis, 2-oxoisovalerate => 2-oxoisocaproate (module M00432, complete in this genome):
1. 3-Methyl-2-oxobutanoic acid + Acetyl-CoA <=> alpha-Isopropylmalate. alpha-Isopropylmalate + CoA <=> Acetyl-CoA + 3-Methyl-2-oxobutanoic acid + H2O (R01213, EC 2.3.3.13). Catalysed by 2-isopropylmalate synthase: cimA (OIE67_01180), leuA (OIE67_11000), leuA (OIE67_34720).
2. alpha-Isopropylmalate <=> (2R,3S)-3-Isopropylmalate. alpha-Isopropylmalate <=> 2-Isopropylmaleate + H2O (R03968, EC 4.2.1.33). Catalysed by 3-isopropylmalate/(R)-2-methylmalate dehydratase large subunit: leuC (OIE67_01300); 3-isopropylmalate/(R)-2-methylmalate dehydratase small subunit: leuD (OIE67_01305). Then: (2R,3S)-3-Isopropylmalate <=> 2-Isopropylmaleate + H2O (R04001, EC 4.2.1.33). Catalysed by 3-isopropylmalate/(R)-2-methylmalate dehydratase large subunit: leuC; 3-isopropylmalate/(R)-2-methylmalate dehydratase small subunit: leuD.
3. (2R,3S)-3-Isopropylmalate => 4-Methyl-2-oxopentanoate. (2R,3S)-3-Isopropylmalate + NAD+ <=> (2S)-2-Isopropyl-3-oxosuccinate + NADH + H+ (R04426, EC 1.1.1.85). Catalysed by 3-isopropylmalate dehydrogenase: OIE67_01160. Then: 4-Methyl-2-oxopentanoate + CO2 <=> (2S)-2-Isopropyl-3-oxosuccinate (R01652). Non-enzymatic.

dTDP-L-Rha biosynthesis, Glc-1P => dTDP-L-Rha (module M00793, complete in this genome):
1. D-Glucose 1-phosphate <=> dTDP-glucose. dTTP + D-Glucose 1-phosphate <=> Diphosphate + dTDP-glucose (R02328, EC 2.7.7.24). Catalysed by glucose-1-phosphate thymidylyltransferase: rfbA (OIE67_22475), OIE67_44865.
2. dTDP-glucose <=> dTDP-4-oxo-6-deoxy-D-glucose. dTDP-glucose <=> dTDP-4-oxo-6-deoxy-D-glucose + H2O (R06513, EC 4.2.1.46). Catalysed by dTDP-glucose 4,6-dehydratase: OIE67_09725, OIE67_09840, OIE67_13095, rfbB (OIE67_22480), rfbB (OIE67_44860).
3. dTDP-4-oxo-6-deoxy-D-glucose <=> dTDP-4-dehydro-beta-L-rhamnose (R06514, EC 5.1.3.13). Catalysed by dTDP-4-dehydrorhamnose 3,5-epimerase: OIE67_44780, OIE67_44850.
4. dTDP-4-dehydro-beta-L-rhamnose <=> dTDP-L-rhamnose. dTDP-L-rhamnose + NADP+ <=> dTDP-4-dehydro-beta-L-rhamnose + NADPH + H+ (R02777, EC 1.1.1.133). Catalysed by dTDP-4-dehydrorhamnose reductase: OIE67_13250, rfbD (OIE67_44855).

C10-C20 isoprenoid biosynthesis, bacteria (module M00364, complete in this genome):
1. Dimethylallyl diphosphate + Isopentenyl diphosphate <=> Geranyl diphosphate. Dimethylallyl diphosphate + Isopentenyl diphosphate <=> Diphosphate + Geranyl diphosphate (R01658, EC 2.5.1.1). Catalysed by geranylgeranyl diphosphate synthase, type I: OIE67_09435, OIE67_28580, OIE67_45700.
2. Geranyl diphosphate + Isopentenyl diphosphate <=> trans,trans-Farnesyl diphosphate. Geranyl diphosphate + Isopentenyl diphosphate <=> Diphosphate + trans,trans-Farnesyl diphosphate (R02003, EC 2.5.1.10). Catalysed by geranylgeranyl diphosphate synthase, type I: OIE67_09435, OIE67_28580, OIE67_45700.
3. trans,trans-Farnesyl diphosphate + Isopentenyl diphosphate <=> Geranylgeranyl diphosphate. trans,trans-Farnesyl diphosphate + Isopentenyl diphosphate <=> Diphosphate + Geranylgeranyl diphosphate (R02061, EC 2.5.1.29). Catalysed by geranylgeranyl diphosphate synthase, type I: OIE67_09435, OIE67_28580, OIE67_45700.

Ergothioneine biosynthesis, bacteria, histidine => ergothioneine (module M01062, complete in this genome):
1. L-Glutamate + L-Cysteine => gamma-L-Glutamyl-L-cysteine. ATP + L-Glutamate + L-Cysteine <=> ADP + Orthophosphate + gamma-L-Glutamyl-L-cysteine (R00894, EC 6.3.2.2). Catalysed by glutamate---cysteine ligase: egtA (OIE67_32540).
2. New starting compound: L-Histidine => Hercynine. L-Histidine + 3 S-Adenosyl-L-methionine + H+ <=> Hercynine + 3 S-Adenosyl-L-homocysteine (R01169, EC 2.1.1.44). Catalysed by L-histidine Nalpha-methyltransferase: egtD (OIE67_32525).
3. gamma-L-Glutamyl-L-cysteine + Hercynine => gamma-L-Glutamyl-S-(hercyn-2-yl)-L-cysteine S-oxide. Hercynine + gamma-L-Glutamyl-L-cysteine + Oxygen <=> gamma-L-Glutamyl-S-(hercyn-2-yl)-L-cysteine S-oxide + H2O (R11013, EC 1.14.99.50). Catalysed by gamma-glutamyl hercynylcysteine S-oxide synthase: egtB (OIE67_32535).
4. gamma-L-Glutamyl-S-(hercyn-2-yl)-L-cysteine S-oxide => S-(Hercyn-2-yl)-L-cysteine S-oxide. gamma-L-Glutamyl-S-(hercyn-2-yl)-L-cysteine S-oxide + H2O <=> S-(Hercyn-2-yl)-L-cysteine S-oxide + L-Glutamate (R11021, EC 3.5.1.118). Catalysed by gamma-glutamyl hercynylcysteine S-oxide hydrolase: egtC (OIE67_32530).
5. S-(Hercyn-2-yl)-L-cysteine S-oxide => Ergothioneine. S-(Hercyn-2-yl)-L-cysteine S-oxide + Reduced acceptor <=> Ergothioneine + Pyruvate + Ammonia + Acceptor (R11023, EC 4.4.1.36). Catalysed by hercynylcysteine S-oxide lyase: egtE (OIE67_32520).

Heme biosynthesis, plants and bacteria, glutamate => heme (module M00121, partly present):
1. L-Glutamate <=> L-Glutamyl-tRNA(Glu). tRNA(Glu) + L-Glutamate + ATP <=> L-Glutamyl-tRNA(Glu) + Diphosphate + AMP (R05578, EC 6.1.1.17). Catalysed by glutamyl-tRNA synthetase: gltX (OIE67_01235).
2. L-Glutamyl-tRNA(Glu) <=> (S)-4-Amino-5-oxopentanoate. Reaction R04109 (OIE67_45210), as in step 1 of module M00846.
3. (S)-4-Amino-5-oxopentanoate <=> 5-Aminolevulinate. Reaction R02272 (OIE67_02200, OIE67_03340, OIE67_29970, hemL), as in step 2 of module M00846.
4. 5-Aminolevulinate <=> Porphobilinogen. Reaction R00036 (hemB), as in step 3 of module M00846.
5. Porphobilinogen <=> Hydroxymethylbilane. Reaction R00084 (hemC), as in step 4 of module M00846.
6. Hydroxymethylbilane <=> Uroporphyrinogen III. Reaction R03165 (OIE67_13160, OIE67_45200), as in step 5 of module M00846.
7. Uroporphyrinogen III <=> Coproporphyrinogen III. Uroporphyrinogen III <=> Coproporphyrinogen III + 4 CO2 (R03197, EC 4.1.1.37). Catalysed by uroporphyrinogen decarboxylase: hemE (OIE67_07825).
8. Coproporphyrinogen III <=> Protoporphyrinogen IX. Reaction R03220 or R06895. No gene is listed for this step.
9. Protoporphyrinogen IX <=> Protoporphyrin. Protoporphyrinogen IX + 3 Oxygen <=> Protoporphyrin + 3 Hydrogen peroxide (R03222, EC 1.3.3.4). Catalysed by protoporphyrinogen/coproporphyrinogen III oxidase: hemG (OIE67_07835).
10. Protoporphyrin <=> Heme. Protoporphyrin + Fe2+ <=> Heme + 2 H+ (R00310, EC 4.98.1.1). Catalysed by protoporphyrin/coproporphyrin ferrochelatase: OIE67_07365.

C5 isoprenoid biosynthesis, non-mevalonate pathway (module M00096, partly present):
1. D-Glyceraldehyde 3-phosphate + Pyruvate <=> 1-Deoxy-D-xylulose 5-phosphate. Pyruvate + D-Glyceraldehyde 3-phosphate <=> 1-Deoxy-D-xylulose 5-phosphate + CO2 (R05636, EC 2.2.1.7). Catalysed by 1-deoxy-D-xylulose-5-phosphate synthase: dxs (OIE67_07740).
2. 1-Deoxy-D-xylulose 5-phosphate <=> 2-C-Methyl-D-erythritol 4-phosphate. 2-C-Methyl-D-erythritol 4-phosphate + NADP+ <=> 1-Deoxy-D-xylulose 5-phosphate + NADPH + H+ (R05688, EC 1.1.1.267). Catalysed by 1-deoxy-D-xylulose-5-phosphate reductoisomerase: dxr (OIE67_36485).
3. 2-C-Methyl-D-erythritol 4-phosphate <=> 4-(Cytidine 5'-diphospho)-2-C-methyl-D-erythritol. Reaction R05633. No gene is listed for this step.
4. 4-(Cytidine 5'-diphospho)-2-C-methyl-D-erythritol <=> 2-Phospho-4-(cytidine 5'-diphospho)-2-C-methyl-D-erythritol. 4-(Cytidine 5'-diphospho)-2-C-methyl-D-erythritol + ATP <=> 2-Phospho-4-(cytidine 5'-diphospho)-2-C-methyl-D-erythritol + ADP (R05634, EC 2.7.1.148). Catalysed by 4-diphosphocytidyl-2-C-methyl-D-erythritol kinase: OIE67_53860.
5. 2-Phospho-4-(cytidine 5'-diphospho)-2-C-methyl-D-erythritol <=> 2-C-Methyl-D-erythritol 2,4-cyclodiphosphate. 2-Phospho-4-(cytidine 5'-diphospho)-2-C-methyl-D-erythritol <=> 2-C-Methyl-D-erythritol 2,4-cyclodiphosphate + CMP (R05637, EC 4.6.1.12). Catalysed by 2-C-methyl-D-erythritol 2,4-cyclodiphosphate synthase: ispF (OIE67_42745).
6. 2-C-Methyl-D-erythritol 2,4-cyclodiphosphate <=> 1-Hydroxy-2-methyl-2-butenyl 4-diphosphate. 2-C-Methyl-D-erythritol 2,4-cyclodiphosphate + 2 Reduced ferredoxin <=> 1-Hydroxy-2-methyl-2-butenyl 4-diphosphate + H2O + 2 Oxidized ferredoxin (R08689, EC 1.17.7.1). Catalysed by (E)-4-hydroxy-3-methylbut-2-enyl-diphosphate synthase: ispG (OIE67_36480). Alternatively: 1-Hydroxy-2-methyl-2-butenyl 4-diphosphate + H2O + Oxidized flavodoxin <=> 2-C-Methyl-D-erythritol 2,4-cyclodiphosphate + Reduced flavodoxin (R10859, EC 1.17.7.3). Catalysed by (E)-4-hydroxy-3-methylbut-2-enyl-diphosphate synthase: ispG.
7. 1-Hydroxy-2-methyl-2-butenyl 4-diphosphate <=> Isopentenyl diphosphate. 1-Hydroxy-2-methyl-2-butenyl 4-diphosphate + 2 Reduced ferredoxin + 2 H+ <=> Isopentenyl diphosphate + 2 Oxidized ferredoxin + H2O (R05884, EC 1.17.7.4). Catalysed by 4-hydroxy-3-methylbut-2-en-1-yl diphosphate reductase: OIE67_45705, OIE67_54550.
8. Isopentenyl diphosphate <=> Dimethylallyl diphosphate (R01123, EC 5.3.3.2). Catalysed by isopentenyl-diphosphate Delta-isomerase: idi (OIE67_47555).

Lysine biosynthesis, DAP aminotransferase pathway, aspartate => lysine (module M00527, partly present):
1. L-Aspartate <=> 4-Phospho-L-aspartate. Reaction R00480 (OIE67_47220), as in step 1 of module M00018.
2. 4-Phospho-L-aspartate <=> L-Aspartate 4-semialdehyde. Reaction R02291 (OIE67_47215), as in step 2 of module M00018.
3. L-Aspartate 4-semialdehyde <=> (2S,4S)-4-Hydroxy-2,3,4,5-tetrahydrodipicolinate. L-Aspartate 4-semialdehyde + Pyruvate <=> (2S,4S)-4-Hydroxy-2,3,4,5-tetrahydrodipicolinate + H2O (R10147, EC 4.3.3.7). Catalysed by 4-hydroxy-tetrahydrodipicolinate synthase: OIE67_01770, OIE67_24665, dapA (OIE67_35655), OIE67_38905, dapA (OIE67_47040).
4. (2S,4S)-4-Hydroxy-2,3,4,5-tetrahydrodipicolinate <=> 2,3,4,5-Tetrahydrodipicolinate. 2,3,4,5-Tetrahydrodipicolinate + NAD+ + H2O <=> (2S,4S)-4-Hydroxy-2,3,4,5-tetrahydrodipicolinate + NADH + H+ (R04198, EC 1.17.1.8). Catalysed by 4-hydroxy-tetrahydrodipicolinate reductase: dapB (OIE67_35740). Alternatively: 2,3,4,5-Tetrahydrodipicolinate + NADP+ + H2O <=> (2S,4S)-4-Hydroxy-2,3,4,5-tetrahydrodipicolinate + NADPH + H+ (R04199, EC 1.17.1.8). Catalysed by 4-hydroxy-tetrahydrodipicolinate reductase: dapB.
5. 2,3,4,5-Tetrahydrodipicolinate <=> LL-2,6-Diaminoheptanedioate. Reaction R07613. No gene is listed for this step.
6. LL-2,6-Diaminoheptanedioate <=> meso-2,6-Diaminoheptanedioate (R02735, EC 5.1.1.7). Catalysed by diaminopimelate epimerase: dapF (OIE67_35205).
7. meso-2,6-Diaminoheptanedioate <=> L-Lysine. meso-2,6-Diaminoheptanedioate <=> L-Lysine + CO2 (R00451, EC 4.1.1.20). Catalysed by diaminopimelate decarboxylase: OIE67_09795, OIE67_22380, lysA (OIE67_37970), OIE67_55170.

Menaquinone biosynthesis, chorismate (+ polyprenyl-PP) => menaquinol (module M00116, partly present):
1. Chorismate <=> Isochorismate (R01717, EC 5.4.4.2). Catalysed by menaquinone-specific isochorismate synthase: OIE67_15060.
2. Isochorismate <=> 2-Succinyl-5-enolpyruvyl-6-hydroxy-3-cyclohexene-1-carboxylate. Isochorismate + 2-Oxoglutarate <=> 2-Succinyl-5-enolpyruvyl-6-hydroxy-3-cyclohexene-1-carboxylate + CO2 (R08165, EC 2.2.1.9). Catalysed by 2-succinyl-5-enolpyruvyl-6-hydroxy-3-cyclohexene-1-carboxylate synthase: menD (OIE67_23495).
3. 2-Succinyl-5-enolpyruvyl-6-hydroxy-3-cyclohexene-1-carboxylate <=> (1R,6R)-6-Hydroxy-2-succinylcyclohexa-2,4-diene-1-carboxylate. Reaction R08166. No gene is listed for this step.
4. (1R,6R)-6-Hydroxy-2-succinylcyclohexa-2,4-diene-1-carboxylate <=> 2-Succinylbenzoate. 2-Succinylbenzoate + H2O <=> (1R,6R)-6-Hydroxy-2-succinylcyclohexa-2,4-diene-1-carboxylate (R04031, EC 4.2.1.113). Catalysed by o-succinylbenzoate synthase: OIE67_08765, OIE67_23500, menC (OIE67_24525).
5. 2-Succinylbenzoate <=> 2-Succinylbenzoyl-CoA. ATP + 2-Succinylbenzoate + CoA <=> AMP + Diphosphate + 2-Succinylbenzoyl-CoA (R04030, EC 6.2.1.26). Catalysed by o-succinylbenzoate---CoA ligase: OIE67_23505.
6. 2-Succinylbenzoyl-CoA <=> 1,4-Dihydroxy-2-naphthoyl-CoA. 2-Succinylbenzoyl-CoA <=> 1,4-Dihydroxy-2-naphthoyl-CoA + H2O (R07263, EC 4.1.3.36). Catalysed by naphthoate synthase: OIE67_47000.
7. 1,4-Dihydroxy-2-naphthoyl-CoA <=> 1,4-Dihydroxy-2-naphthoate. Reaction R07262. No gene is listed for this step.
8. 1,4-Dihydroxy-2-naphthoate + all-trans-Polyprenyl diphosphate <=> Demethylmenaquinol. all-trans-Polyprenyl diphosphate + 1,4-Dihydroxy-2-naphthoate <=> Demethylmenaquinol + Diphosphate + CO2 (R10757, EC 2.5.1.74). Catalysed by 1,4-dihydroxy-2-naphthoate polyprenyltransferase: OIE67_35720.
9. Demethylmenaquinol <=> Menaquinol. Demethylmenaquinol + S-Adenosyl-L-methionine <=> Menaquinol + S-Adenosyl-L-homocysteine (R09736, EC 2.1.1.163). Catalysed by demethylmenaquinone methyltransferase / 2-methoxy-6-polyprenyl-1,4-benzoquinol methylase: OIE67_45105.

Photorespiration (module M00532, partly present):
1. D-Ribulose 1,5-bisphosphate <=> 2-Phosphoglycolate + 3-Phospho-D-glycerate. Reaction R03140. No gene is listed for this step.
2. 2-Phosphoglycolate <=> Glycolate. 2-Phosphoglycolate + H2O <=> Glycolate + Orthophosphate (R01334, EC 3.1.3.18). Catalysed by phosphoglycolate phosphatase: OIE67_23220, OIE67_51815.
3. Glycolate + Oxygen <=> Glyoxylate + Hydrogen peroxide (R00475, EC 1.1.3.15). Catalysed by glycolate dehydrogenase FAD-linked subunit: OIE67_09130, OIE67_14070, OIE67_35075; glycolate dehydrogenase FAD-binding subunit: OIE67_35080; glycolate dehydrogenase iron-sulfur subunit: OIE67_35085.
4. Hydrogen peroxide <=> Oxygen. 2 Hydrogen peroxide <=> Oxygen + 2 H2O (R00009, EC 1.11.1.6). Catalysed by catalase: OIE67_01775, OIE67_45415.
5. From the product of step 3: Glyoxylate + L-Glutamate <=> 2-Oxoglutarate + Glycine. Glycine + 2-Oxoglutarate <=> Glyoxylate + L-Glutamate (R00372, EC 2.6.1.44, 2.6.1.-). Catalysed by alanine-glyoxylate transaminase / serine-glyoxylate transaminase / serine-pyruvate transaminase: OIE67_32660; 2-aminoadipate transaminase: OIE67_47615.
- Alternative to step 5: Glyoxylate => Glycine. L-Alanine + Glyoxylate <=> Pyruvate + Glycine (R00369, EC 2.6.1.44, 2.6.1.-). Catalysed by alanine-glyoxylate transaminase / serine-glyoxylate transaminase / serine-pyruvate transaminase: OIE67_32660; 2-aminoadipate transaminase: OIE67_47615.
6. Glycine <=> L-Serine. 5,10-Methylenetetrahydrofolate + Glycine + H2O <=> Tetrahydrofolate + L-Serine (R00945, EC 2.1.2.1). Catalysed by glycine hydroxymethyltransferase: OIE67_08050, OIE67_37890.
7. L-Serine + Glyoxylate <=> Hydroxypyruvate + Glycine (R00588, EC 2.6.1.45). Catalysed by alanine-glyoxylate transaminase / serine-glyoxylate transaminase / serine-pyruvate transaminase: OIE67_32660.
8. Hydroxypyruvate <=> D-Glycerate. Reaction R01388 or R01392. No gene is listed for this step.
9. D-Glycerate <=> 3-Phospho-D-glycerate. Reaction R01514. No gene is listed for this step.
